Inositol phosphate metabolism in Salmonella enterica subsp enterica serovar Agona str 26 F 98
Subsystem of AGORA2 Salmonella enterica subsp enterica serovar Agona str 26 F 98, a genome-scale metabolic model of Salmonella enterica subsp enterica serovar Agona str 26 F 98, version 2.01. It holds 17 reactions and 21 genes.

1. 1-Phosphatidyl-1D-Myo-Inositol-3, 4-Bisphosphate 4-Phosphohydrolase (HMR_6549), EC 3.1.3.66
   H2O + 1-phosphatidyl-1D-myo-inositol 3,4-bisphosphate(5-) → 1-phosphatidyl-1D-myo-inositol 3-phosphate(3-) + phosphate  (cytosol)
   Genes: SA26_RS15610
   Rhea 17196; KEGG R07299

2. Phosphatidylinositol-3, 4, 5-Trisphosphate 3-Phosphatase (HMR_6550), EC 3.1.3.67
   H2O + 1-phosphatidyl-1D-myo-inositol 3,4-bisphosphate(5-) → 1-phosphatidyl-1D-myo-inositol 4-phosphate(3-) + phosphate  (cytosol)
   Genes: WP_000106854.1

3. ATP:1-phosphatidyl-1D-myo-inositol-4-phosphate 5-phosphotransferase (PMIPPT)
   ATP + 1-phosphatidyl-1D-myo-inositol 4-phosphate(3-) ⇌ ADP + H+ + phosphatidylinositol 4,5-bisphosphate  (cytosol)
   Genes: WP_000983569.1 or WP_000818621.1

4. Phosphatidylinositol-3,4,5-trisphosphate 3-phosphohydrolase (PITPPH)
   H2O + 1-phosphatidyl-1D-myo-inositol 3,4,5-trisphosphate(7-) ⇌ phosphatidylinositol 4,5-bisphosphate + phosphate  (cytosol)
   Genes: WP_000948795.1

5. Inositol-1, 3-Bisphosphate 3-Phosphatase (MI13PP), EC 3.1.3.64
   H2O + 1D-myo-Inositol 1,3-bisphosphate → 1D-myo-inositol 1-phosphate(2-) + phosphate  (cytosol)
   Genes: WP_000106854.1
   MetaNetX MNXR101563

6. Myo-Inositol 1-Phosphatase (MI1PP), EC 3.1.3.25
   H2O + 1D-myo-inositol 1-phosphate(2-) → myo-inositol + phosphate  (cytosol)
   Genes: SA26_RS08175
   Rhea 27673; KEGG R01185; MetaNetX MNXR101570

7. inositol 2 dehydrogenase (INS2D), EC 1.1.1.18
   myo-inositol + NAD+ → 2-Inosose + H+ + NADH  (cytosol)
   Genes: WP_000736098.1 or WP_000172704.1
   MetaNetX MNXR3109

8. 2-Inosose dehydratase (2INSD), EC 4.2.1.44
   2-Inosose → D-2,3-Diketo 4-deoxy-epi-inositol + H2O  (cytosol)
   Genes: SA26_RS15505
   MetaNetX MNXR73960

9. D-2,3-Diketo 4-deoxy-epi-inositol dehydratase (DKDID), EC 3.7.1
   D-2,3-Diketo 4-deoxy-epi-inositol + H2O → 2-deoxy-5-keto-D-gluconic acid + H+  (cytosol)
   Genes: SA26_RS15475
   MetaNetX MNXR87216

10. 5-deoxy-glucuronate isomerase (EC 5.3.1.-) (5DGCLURI), EC 5.3.1.30
   5-Deoxy glucuronic acid ⇌ 2-deoxy-5-keto-D-gluconic acid  (cytosol)
   Genes: WP_000002010.1 or SA26_RS15520
   MetaNetX MNXR18179

11. 2-Deoxy-5-Keto-D-gluconate kinase (D5KGK), EC 2.7.1.92
   ATP + 2-deoxy-5-keto-D-gluconic acid → ADP + 6-phosphonato-5-dehydro-2-deoxy-D-gluconate(3-) + H+  (cytosol)
   Genes: (WP_000002010.1 or SA26_RS15520) and SA26_RS15480
   MetaNetX MNXR8291

12. D-2,3-Dikety 4-deoxy-epi-inisitol dehydratase (DKDID2), EC 3.7.1.22
   D-2,3-Diketo 4-deoxy-epi-inositol + H2O → 5-Deoxy glucuronic acid + H+  (cytosol)
   Genes: SA26_RS15475 or (SA26_RS17670 or WP_001098923.1)
   MetaNetX MNXR75503

13. Inositol-1, 4, 5-Trisphosphate 3-Kinase (MI145PK)
   ATP + 1D-myo-inositol 1,4,5-trisphosphate(6-) → ADP + H+ + 1D-myo-inositol 1,3,4,5-tetrakisphosphate(8-)  (cytosol)
   Genes: WP_000561696.1 or SA26_RS16755
   MetaNetX MNXR101564

14. Inositol-3, 4-Bisphosphate 4-Phosphatase (MI34PP), EC 3.1.3.66
   H2O + 1D-myo-Inositol 3,4-bisphosphate → 1D-myo-inositol 3-phosphate(2-) + phosphate  (cytosol)
   Genes: SA26_RS15610
   MetaNetX MNXR100776

15. Myo-Inositol 3-Phosphatase (MI3PP), EC 3.1.3.25
   H2O + 1D-myo-inositol 3-phosphate(2-) → myo-inositol + phosphate  (cytosol)
   Genes: SA26_RS08175
   Rhea 30742; KEGG R01187; MetaNetX MNXR101574

16. Myo-Inositol 4-Phosphatase (MI4PP), EC 3.1.3.25
   H2O + 1D-myo-inositol 4-phosphate(2-) → myo-inositol + phosphate  (cytosol)
   Genes: SA26_RS08175
   Rhea 30738; KEGG R01186; MetaNetX MNXR101579

17. myo-Inositol-hexakisphosphate 6-phosphohydrolase (MINOHPPH)
   H2O + myo-inositol hexakisphosphate(12-) ⇌ myo-inositol 1,3,4,5,6-pentakisphosphate(10-) + phosphate  (cytosol)
   Genes: SA26_RS29760 or SA26_RS25615 or SA26_RS23520 or WP_001132983.1